One subsystem of 420404.10 (emmamglass/ProbioticsAndWomensHealth), a genome-scale metabolic model of Epilithonimonas hominis: 3 reactions and 1 gene.
The model file names no subsystems; reactions are grouped by the subsystem or pathway that their identifiers have in BiGG, VMH, KEGG or MetaCyc, so a group may be only a fragment of its pathway.
The model names genes by KEGG entries, such as fcr:HYN56_15595. These are probably homologs, not this organism's own genes.

reaction | equation | compartment | EC | gene rule | PMID
rxn07804 | Trinitrotoluene + 2 NADPH + 2 H+ <-> 4-Hydroxylamino-2,6-dinitrotoluene + H2O + 2 NADP | cytosol | 1.-.-.- | fcr:HYN56_15595 | -
rxn07807 | 2 NADH + 2 H+ + Trinitrotoluene <-> H2O + 2 NAD + 4-Hydroxylamino-2,6-dinitrotoluene | cytosol | 1.-.-.- | fcr:HYN56_15595 | -
rxn07832 | 2 NADH + 2 H+ + Trinitrotoluene <-> 2-Hydroxylamino-4,6-dinitrotoluene + H2O + 2 NAD | cytosol | 1.-.-.- | fcr:HYN56_15595 | -

Subsystem: Nitrotoluene degradation